Phenylalanine metabolism in Yarrowia lipolytica
Subsystem of v4.1.2 (Halion1/dFBA-Y.lipo), a genome-scale metabolic model of Yarrowia lipolytica. It holds 19 reactions and 12 genes.

1. aldehyde dehydrogenase (3-aminopropanal, NAD) (y000172), EC 1.2.1.3
   H2O + NAD + 3-aminopropanal → beta-alanine + 2 H+ + NADH  (cytoplasm)
   Genes: YALI0C03025g or YALI0D07942g or YALI0E00264g or YALI0F04444g
   Evidence: PMID 12586697
   Note: Reaction included due to bidirectional BLAST with S. cerevisiae gene, added by getModelFromHomology

2. acetaldehyde dehydrogenase (y002116), EC 1.2.1.3
   acetaldehyde + H2O + NAD → acetate + H+ + NADH  (cytoplasm)
   Genes: YALI0C03025g or YALI0D07942g or YALI0E00264g or YALI0F04444g
   Note: Reaction included due to bidirectional BLAST with S. cerevisiae gene, added by getModelFromHomology

3. 2-aminoadipate transaminase (y000018), EC 2.6.1.39, 2.6.1.57, 2.6.1.7
   2-oxoadipic acid + L-glutamate ⇌ 2-oxoglutarate + L-2-aminoadipate  (cytoplasm)
   Genes: YALI0E08360g or YALI0E20977g or YALI0E28787g
   Evidence: PMID 10714900, 19342587
   Note: Reaction included due to orthology and bidirectional BLAST with S. cerevisiae gene, added by getModelFromHomology

4. aspartate transaminase (y000216), EC 2.6.1.1
   2-oxoglutarate + L-aspartate ⇌ L-glutamate + oxaloacetate  (cytoplasm)
   Genes: YALI0B02178g or YALI0F29337g
   Evidence: PMID 1859361
   Note: Reaction included due to bidirectional BLAST with S. cerevisiae gene, added by getModelFromHomology

5. histidinol-phosphate transaminase (y000538), EC 2.6.1.9
   3-(imidazol-4-yl)-2-oxopropyl dihydrogen phosphate + L-glutamate → 2-oxoglutarate + L-histidinol phosphate  (cytoplasm)
   Genes: YALI0E01254g
   Note: Reaction included due to orthology and bidirectional BLAST with S. cerevisiae gene, added by getModelFromHomology

6. L-erythro-4-hydroxyglutamate:2-oxoglutarate aminotransferase (y000681), EC 2.6.1.1
   2-oxoglutarate + erythro-4-hydroxy-L-glutamic acid → L-glutamate + 4-hydroxy-2-oxoglutarate  (cytoplasm)
   Genes: YALI0B02178g or YALI0F29337g
   Note: Reaction included due to bidirectional BLAST with S. cerevisiae gene, added by getModelFromHomology

7. phenylalanine transaminase (y000851), EC 2.6.1.39, 2.6.1.57
   2-oxoglutarate + L-phenylalanine ⇌ keto-phenylpyruvate + L-glutamate  (cytoplasm)
   Genes: YALI0E20977g
   Evidence: PMID 9491082, 9491083
   Note: Reaction included due to orthology and bidirectional BLAST with S. cerevisiae gene, added by getModelFromHomology

8. phenylpyruvate decarboxylase (y000854), EC 4.1.1.43
   H+ + keto-phenylpyruvate → carbon dioxide + phenylacetaldehyde  (cytoplasm)
   Genes: YALI0D06930g
   Evidence: PMID 12902239
   Note: Reaction included due to orthology with S. cerevisiae gene, added by getModelFromHomology

9. aldehyde dehydrogenase (phenylacetaldehyde, NAD) (y000185), EC 1.2.1.3
   H2O + NAD + phenylacetaldehyde → 2 H+ + NADH + phenylacetic acid  (cytoplasm)
   Genes: YALI0C03025g or YALI0D07942g or YALI0E00264g or YALI0F04444g
   Evidence: PMID 8801420
   Note: Reaction included due to bidirectional BLAST with S. cerevisiae gene, added by getModelFromHomology

10. phenylalanine transaminase (y002117), EC 2.6.1.57, 2.6.1.7
   L-phenylalanine + pyruvate ⇌ keto-phenylpyruvate + L-alanine  (cytoplasm)
   Genes: YALI0C05258g
   Evidence: PMID 9491082, 9491083
   Note: Reaction included due to orthology with S. cerevisiae gene, added by getModelFromHomology

11. tryptophan transaminase (y002118), EC 2.6.1.57, 2.6.1.7
   keto-phenylpyruvate + L-tryptophan → indole-3-pyruvate + L-phenylalanine  (cytoplasm)
   Genes: YALI0C05258g
   Evidence: PMID 9491082, 9491083
   Note: Reaction included due to orthology with S. cerevisiae gene, added by getModelFromHomology

12. tyrosine transaminase (y002119), EC 2.6.1.57, 2.6.1.7
   3-(4-hydroxyphenyl)pyruvate + L-alanine ⇌ L-tyrosine + pyruvate  (cytoplasm)
   Genes: YALI0C05258g
   Evidence: PMID 9491082, 9491083
   Note: Reaction included due to orthology with S. cerevisiae gene, added by getModelFromHomology

13. tyrosine transaminase (y001063), EC 2.6.1.39, 2.6.1.57
   3-(4-hydroxyphenyl)pyruvate + L-glutamate ⇌ 2-oxoglutarate + L-tyrosine  (cytoplasm)
   Genes: YALI0E20977g
   Evidence: PMID 9491082, 9491083
   Note: Reaction included due to orthology and bidirectional BLAST with S. cerevisiae gene, added by getModelFromHomology

14. tryptophan transaminase (y001056), EC 2.6.1.39, 2.6.1.57
   2-oxoglutarate + L-tryptophan → indole-3-pyruvate + L-glutamate  (cytoplasm)
   Genes: YALI0E20977g
   Evidence: PMID 9491082, 9491083
   Note: Reaction included due to orthology and bidirectional BLAST with S. cerevisiae gene, added by getModelFromHomology

15. aspartate transaminase (y000217), EC 2.6.1.1
   L-glutamate + oxaloacetate → 2-oxoglutarate + L-aspartate  (mitochondrion)
   Genes: YALI0B02178g or YALI0F29337g
   Evidence: PMID 1482685
   Note: Reaction included due to orthology with S. cerevisiae gene

16. L-erythro-4-hydroxyglutamate:2-oxoglutarate aminotransferase (y000682), EC 2.6.1.1
   2-oxoglutarate + erythro-4-hydroxy-L-glutamic acid → L-glutamate + 4-hydroxy-2-oxoglutarate  (mitochondrion)
   Genes: YALI0B02178g or YALI0F29337g
   Note: Reaction included due to orthology with S. cerevisiae gene

17. aspartate transaminase (y000218), EC 2.6.1.1
   2-oxoglutarate + L-aspartate ⇌ L-glutamate + oxaloacetate  (peroxisome)
   Genes: YALI0B02178g or YALI0F29337g
   Evidence: PMID 9288922
   Note: Reaction included due to bidirectional BLAST with S. cerevisiae gene, added by getModelFromHomology

18. tyrosine transaminase (y001065), EC 2.6.1.1
   3-(4-hydroxyphenyl)pyruvate + L-glutamate → 2-oxoglutarate + L-tyrosine  (peroxisome)
   Genes: YALI0B02178g or YALI0F29337g
   Note: Reaction included due to bidirectional BLAST with S. cerevisiae gene, added by getModelFromHomology

19. L-erythro-4-hydroxyglutamate:2-oxoglutarate aminotransferase (y000683), EC 2.6.1.1
   2-oxoglutarate + erythro-4-hydroxy-L-glutamic acid → 4-hydroxy-2-oxoglutarate + L-glutamate  (peroxisome)
   Genes: YALI0B02178g or YALI0F29337g
   Note: Reaction included due to bidirectional BLAST with S. cerevisiae gene, added by getModelFromHomology